Biosynthesis of secondary metabolites - Blattabacterium sp. DPU (part 1 of 2)
KEGG pathway blad01110
Organism: Blattabacterium sp. DPU (Prokaryotes > Bacteria > Bacteroidota > Blattabacterium)
The steps and any description are KEGG's general ones. This genome's genes are matched to them by orthology.
Class: Pathway map

## Histidine biosynthesis, PRPP => histidine (module M00026, complete in this genome)
(1) 5-Phospho-alpha-D-ribose 1-diphosphate <=> 1-(5-Phospho-D-ribosyl)-ATP. 1-(5-Phospho-D-ribosyl)-ATP + Diphosphate <=> ATP + 5-Phospho-alpha-D-ribose 1-diphosphate (R01071, EC 2.4.2.17). Catalysed by ATP phosphoribosyltransferase: G9C01_02435.
(2) 1-(5-Phospho-D-ribosyl)-ATP <=> Phosphoribosyl-AMP. 1-(5-Phospho-D-ribosyl)-ATP + H2O <=> Phosphoribosyl-AMP + Diphosphate (R04035, EC 3.6.1.31). Catalysed by phosphoribosyl-AMP cyclohydrolase / phosphoribosyl-ATP pyrophosphohydrolase: G9C01_02470.
(3) Phosphoribosyl-AMP <=> 5-(5-Phospho-D-ribosylaminoformimino)-1-(5-phosphoribosyl)-imidazole-4-carboxamide. Phosphoribosyl-AMP + H2O <=> 5-(5-Phospho-D-ribosylaminoformimino)-1-(5-phosphoribosyl)-imidazole-4-carboxamide (R04037, EC 3.5.4.19). Catalysed by phosphoribosyl-AMP cyclohydrolase / phosphoribosyl-ATP pyrophosphohydrolase: G9C01_02470.
(4) 5-(5-Phospho-D-ribosylaminoformimino)-1-(5-phosphoribosyl)-imidazole-4-carboxamide <=> N-(5'-Phospho-D-1'-ribulosylformimino)-5-amino-1-(5''-phospho-D-ribosyl)-4-imidazolecarboxamide (R04640, EC 5.3.1.16). Catalysed by phosphoribosylformimino-5-aminoimidazole carboxamide ribotide isomerase: hisA (G9C01_02460).
(5) N-(5'-Phospho-D-1'-ribulosylformimino)-5-amino-1-(5''-phospho-D-ribosyl)-4-imidazolecarboxamide <=> D-erythro-1-(Imidazol-4-yl)glycerol 3-phosphate. N-(5'-Phospho-D-1'-ribulosylformimino)-5-amino-1-(5''-phospho-D-ribosyl)-4-imidazolecarboxamide + L-Glutamine <=> D-erythro-1-(Imidazol-4-yl)glycerol 3-phosphate + 1-(5'-Phosphoribosyl)-5-amino-4-imidazolecarboxamide + L-Glutamate (R04558, EC 4.3.2.10). Catalysed by imidazole glycerol-phosphate synthase subunit HisF: hisF (G9C01_02465); imidazole glycerol-phosphate synthase subunit HisH: hisH (G9C01_02455).
(6) D-erythro-1-(Imidazol-4-yl)glycerol 3-phosphate <=> 3-(Imidazol-4-yl)-2-oxopropyl phosphate. D-erythro-1-(Imidazol-4-yl)glycerol 3-phosphate <=> 3-(Imidazol-4-yl)-2-oxopropyl phosphate + H2O (R03457, EC 4.2.1.19). Catalysed by imidazoleglycerol-phosphate dehydratase / histidinol-phosphatase: hisB (G9C01_02450).
(7) 3-(Imidazol-4-yl)-2-oxopropyl phosphate <=> L-Histidinol phosphate. L-Histidinol phosphate + 2-Oxoglutarate <=> 3-(Imidazol-4-yl)-2-oxopropyl phosphate + L-Glutamate (R03243, EC 2.6.1.9). Catalysed by histidinol-phosphate aminotransferase: hisC (G9C01_02445).
(8) L-Histidinol phosphate <=> L-Histidinol. L-Histidinol phosphate + H2O <=> L-Histidinol + Orthophosphate (R03013, EC 3.1.3.15). Catalysed by imidazoleglycerol-phosphate dehydratase / histidinol-phosphatase: hisB.
(9) L-Histidinol <=> L-Histidinal. L-Histidinol + NAD+ <=> L-Histidinal + NADH + H+ (R03012, EC 1.1.1.23). Catalysed by histidinol dehydrogenase: hisD (G9C01_02440).
(10) L-Histidinal <=> L-Histidine. L-Histidinal + H2O + NAD+ <=> L-Histidine + NADH + H+ (R01163, EC 1.1.1.23). Catalysed by histidinol dehydrogenase: hisD.

## Lysine biosynthesis, DAP aminotransferase pathway, aspartate => lysine (module M00527, complete in this genome)
(1) L-Aspartate <=> 4-Phospho-L-aspartate. ATP + L-Aspartate <=> ADP + 4-Phospho-L-aspartate (R00480, EC 2.7.2.4). Catalysed by bifunctional aspartokinase / homoserine dehydrogenase 1: thrA (G9C01_02775).
(2) 4-Phospho-L-aspartate <=> L-Aspartate 4-semialdehyde. L-Aspartate 4-semialdehyde + Orthophosphate + NADP+ <=> 4-Phospho-L-aspartate + NADPH + H+ (R02291, EC 1.2.1.11). Catalysed by aspartate-semialdehyde dehydrogenase: G9C01_01765.
(3) L-Aspartate 4-semialdehyde <=> (2S,4S)-4-Hydroxy-2,3,4,5-tetrahydrodipicolinate. L-Aspartate 4-semialdehyde + Pyruvate <=> (2S,4S)-4-Hydroxy-2,3,4,5-tetrahydrodipicolinate + H2O (R10147, EC 4.3.3.7). Catalysed by 4-hydroxy-tetrahydrodipicolinate synthase: G9C01_01355.
(4) (2S,4S)-4-Hydroxy-2,3,4,5-tetrahydrodipicolinate <=> 2,3,4,5-Tetrahydrodipicolinate. 2,3,4,5-Tetrahydrodipicolinate + NAD+ + H2O <=> (2S,4S)-4-Hydroxy-2,3,4,5-tetrahydrodipicolinate + NADH + H+ (R04198, EC 1.17.1.8). Catalysed by 4-hydroxy-tetrahydrodipicolinate reductase: dapB (G9C01_03030). Alternatively: 2,3,4,5-Tetrahydrodipicolinate + NADP+ + H2O <=> (2S,4S)-4-Hydroxy-2,3,4,5-tetrahydrodipicolinate + NADPH + H+ (R04199, EC 1.17.1.8). Catalysed by 4-hydroxy-tetrahydrodipicolinate reductase: dapB.
(5) 2,3,4,5-Tetrahydrodipicolinate <=> LL-2,6-Diaminoheptanedioate. LL-2,6-Diaminoheptanedioate + 2-Oxoglutarate <=> 2,3,4,5-Tetrahydrodipicolinate + L-Glutamate + H2O (R07613, EC 2.6.1.83). Catalysed by LL-diaminopimelate aminotransferase: G9C01_01980.
(6) LL-2,6-Diaminoheptanedioate <=> meso-2,6-Diaminoheptanedioate (R02735, EC 5.1.1.7). Catalysed by diaminopimelate epimerase: G9C01_02250.
(7) meso-2,6-Diaminoheptanedioate <=> L-Lysine. meso-2,6-Diaminoheptanedioate <=> L-Lysine + CO2 (R00451, EC 4.1.1.20). Catalysed by diaminopimelate decarboxylase: lysA (G9C01_01925).

## Tryptophan biosynthesis, chorismate => tryptophan (module M00023, complete in this genome)
(1) Chorismate <=> Anthranilate. Chorismate + Ammonia <=> Anthranilate + Pyruvate + H2O (R00985, EC 4.1.3.27). Catalysed by anthranilate synthase component I: G9C01_02370; anthranilate synthase component II: G9C01_02375. Alternatively: Chorismate + L-Glutamine <=> Anthranilate + Pyruvate + L-Glutamate (R00986, EC 4.1.3.27). Catalysed by anthranilate synthase component I: G9C01_02370; anthranilate synthase component II: G9C01_02375.
(2) Anthranilate <=> N-(5-Phospho-D-ribosyl)anthranilate. N-(5-Phospho-D-ribosyl)anthranilate + Diphosphate <=> Anthranilate + 5-Phospho-alpha-D-ribose 1-diphosphate (R01073, EC 2.4.2.18). Catalysed by anthranilate phosphoribosyltransferase: trpD (G9C01_02380).
(3) N-(5-Phospho-D-ribosyl)anthranilate <=> 1-(2-Carboxyphenylamino)-1-deoxy-D-ribulose 5-phosphate (R03509, EC 5.3.1.24). Catalysed by phosphoribosylanthranilate isomerase: G9C01_02390.
(4) 1-(2-Carboxyphenylamino)-1-deoxy-D-ribulose 5-phosphate <=> Indoleglycerol phosphate. 1-(2-Carboxyphenylamino)-1-deoxy-D-ribulose 5-phosphate <=> Indoleglycerol phosphate + CO2 + H2O (R03508, EC 4.1.1.48). Catalysed by indole-3-glycerol phosphate synthase: trpC (G9C01_02385).
(5) Indoleglycerol phosphate <=> L-Tryptophan. L-Serine + Indoleglycerol phosphate <=> L-Tryptophan + D-Glyceraldehyde 3-phosphate + H2O (R02722, EC 4.2.1.20). Catalysed by tryptophan synthase alpha chain: G9C01_02400; tryptophan synthase beta chain: trpB (G9C01_02395).

## Threonine biosynthesis, aspartate => homoserine => threonine (module M00018, complete in this genome)
(1) L-Aspartate <=> 4-Phospho-L-aspartate. Reaction R00480 (thrA), as in step 1 of module M00527.
(2) 4-Phospho-L-aspartate <=> L-Aspartate 4-semialdehyde. Reaction R02291 (G9C01_01765), as in step 2 of module M00527.
(3) L-Aspartate 4-semialdehyde <=> L-Homoserine. L-Homoserine + NAD+ <=> L-Aspartate 4-semialdehyde + NADH + H+ (R01773, EC 1.1.1.3). Catalysed by bifunctional aspartokinase / homoserine dehydrogenase 1: thrA. Alternatively: L-Homoserine + NADP+ <=> L-Aspartate 4-semialdehyde + NADPH + H+ (R01775, EC 1.1.1.3). Catalysed by bifunctional aspartokinase / homoserine dehydrogenase 1: thrA.
(4) L-Homoserine <=> O-Phospho-L-homoserine. ATP + L-Homoserine <=> ADP + O-Phospho-L-homoserine (R01771, EC 2.7.1.39). Catalysed by homoserine kinase: G9C01_02770.
(5) O-Phospho-L-homoserine <=> L-Threonine. O-Phospho-L-homoserine + H2O <=> L-Threonine + Orthophosphate (R01466, EC 4.2.3.1). Catalysed by threonine synthase: thrC (G9C01_02765).

## Leucine biosynthesis, 2-oxoisovalerate => 2-oxoisocaproate (module M00432, complete in this genome)
(1) 3-Methyl-2-oxobutanoic acid + Acetyl-CoA <=> alpha-Isopropylmalate. alpha-Isopropylmalate + CoA <=> Acetyl-CoA + 3-Methyl-2-oxobutanoic acid + H2O (R01213, EC 2.3.3.13). Catalysed by 2-isopropylmalate synthase: G9C01_00640.
(2) alpha-Isopropylmalate <=> (2R,3S)-3-Isopropylmalate. alpha-Isopropylmalate <=> 2-Isopropylmaleate + H2O (R03968, EC 4.2.1.33). Catalysed by 3-isopropylmalate/(R)-2-methylmalate dehydratase large subunit: leuC (G9C01_00645); 3-isopropylmalate/(R)-2-methylmalate dehydratase small subunit: leuD (G9C01_00650). Then: (2R,3S)-3-Isopropylmalate <=> 2-Isopropylmaleate + H2O (R04001, EC 4.2.1.33). Catalysed by 3-isopropylmalate/(R)-2-methylmalate dehydratase large subunit: leuC; 3-isopropylmalate/(R)-2-methylmalate dehydratase small subunit: leuD.
(3) (2R,3S)-3-Isopropylmalate => 4-Methyl-2-oxopentanoate. (2R,3S)-3-Isopropylmalate + NAD+ <=> (2S)-2-Isopropyl-3-oxosuccinate + NADH + H+ (R04426, EC 1.1.1.85). Catalysed by 3-isopropylmalate dehydrogenase: leuB (G9C01_00655). Then: 4-Methyl-2-oxopentanoate + CO2 <=> (2S)-2-Isopropyl-3-oxosuccinate (R01652). Non-enzymatic.

## Cysteine biosynthesis, serine => cysteine (module M00021, complete in this genome)
(1) L-Serine <=> O-Acetyl-L-serine. L-Serine + Acetyl-CoA <=> O-Acetyl-L-serine + CoA (R00586, EC 2.3.1.30). Catalysed by serine O-acetyltransferase: G9C01_01670.
(2) O-Acetyl-L-serine + Hydrogen sulfide <=> L-Cysteine. O-Acetyl-L-serine + Hydrogen sulfide <=> L-Cysteine + Acetate (R00897, EC 2.5.1.47). Catalysed by cysteine synthase: cysK (G9C01_01675).

## Valine/isoleucine biosynthesis, pyruvate => valine / 2-oxobutanoate => isoleucine (module M00019, partly present)
(1) Pyruvate <=> (S)-2-Acetolactate. (S)-2-Acetolactate + CO2 <=> 2 Pyruvate (R00226, EC 2.2.1.6). Catalysed by acetolactate synthase I/II/III large subunit: ilvB (G9C01_03055).
(2) (S)-2-Acetolactate <=> 3-Hydroxy-3-methyl-2-oxobutanoic acid (R05071, EC 1.1.1.86). Catalysed by ketol-acid reductoisomerase: ilvC (G9C01_03045).
(3) 3-Hydroxy-3-methyl-2-oxobutanoic acid <=> (R)-2,3-Dihydroxy-3-methylbutanoate. (R)-2,3-Dihydroxy-3-methylbutanoate + NADP+ <=> 3-Hydroxy-3-methyl-2-oxobutanoic acid + NADPH + H+ (R04440, EC 1.1.1.86). Catalysed by ketol-acid reductoisomerase: ilvC.
- Alternative to steps 2-3: (S)-2-Acetolactate => (R)-2,3-Dihydroxy-3-methylbutanoate. (R)-2,3-Dihydroxy-3-methylbutanoate + NADP+ <=> (S)-2-Acetolactate + NADPH + H+ (R04439, EC 1.1.1.86). Catalysed by ketol-acid reductoisomerase: ilvC.
(4) (R)-2,3-Dihydroxy-3-methylbutanoate <=> 3-Methyl-2-oxobutanoic acid. (R)-2,3-Dihydroxy-3-methylbutanoate <=> 3-Methyl-2-oxobutanoic acid + H2O (R04441, EC 4.2.1.9). Catalysed by dihydroxy-acid dehydratase: ilvD (G9C01_03060).
(5) 3-Methyl-2-oxobutanoic acid <=> L-Valine. L-Valine + 2-Oxoglutarate <=> 3-Methyl-2-oxobutanoic acid + L-Glutamate (R01214, EC 2.6.1.42). Catalysed by branched-chain amino acid aminotransferase: G9C01_02545.
(6) New starting compound: 2-Oxobutanoate <=> (S)-2-Aceto-2-hydroxybutanoate. Pyruvate + 2-Oxobutanoate <=> (S)-2-Aceto-2-hydroxybutanoate + CO2 (R08648, EC 2.2.1.6). Catalysed by acetolactate synthase I/II/III large subunit: ilvB.
(7) (S)-2-Aceto-2-hydroxybutanoate <=> (R)-3-Hydroxy-3-methyl-2-oxopentanoate (R05069, EC 1.1.1.86). Catalysed by ketol-acid reductoisomerase: ilvC.
(8) (R)-3-Hydroxy-3-methyl-2-oxopentanoate <=> (R)-2,3-Dihydroxy-3-methylpentanoate. (R)-2,3-Dihydroxy-3-methylpentanoate + NADP+ <=> (R)-3-Hydroxy-3-methyl-2-oxopentanoate + NADPH + H+ (R05068, EC 1.1.1.86). Catalysed by ketol-acid reductoisomerase: ilvC.
(9) (R)-2,3-Dihydroxy-3-methylpentanoate <=> (S)-3-Methyl-2-oxopentanoic acid. (R)-2,3-Dihydroxy-3-methylpentanoate <=> (S)-3-Methyl-2-oxopentanoic acid + H2O (R05070, EC 4.2.1.9). Catalysed by dihydroxy-acid dehydratase: ilvD.
(10) (S)-3-Methyl-2-oxopentanoic acid <=> L-Isoleucine. L-Isoleucine + 2-Oxoglutarate <=> (S)-3-Methyl-2-oxopentanoic acid + L-Glutamate (R02199, EC 2.6.1.42). Catalysed by branched-chain amino acid aminotransferase: G9C01_02545.

## Menaquinone biosynthesis, chorismate (+ polyprenyl-PP) => menaquinol (module M00116, partly present)
(1) Chorismate <=> Isochorismate (R01717, EC 5.4.4.2). Catalysed by isochorismate synthase: G9C01_01265.
(2) Isochorismate <=> 2-Succinyl-5-enolpyruvyl-6-hydroxy-3-cyclohexene-1-carboxylate. Isochorismate + 2-Oxoglutarate <=> 2-Succinyl-5-enolpyruvyl-6-hydroxy-3-cyclohexene-1-carboxylate + CO2 (R08165, EC 2.2.1.9). Catalysed by 2-succinyl-5-enolpyruvyl-6-hydroxy-3-cyclohexene-1-carboxylate synthase: menD (G9C01_00590).
(3) 2-Succinyl-5-enolpyruvyl-6-hydroxy-3-cyclohexene-1-carboxylate <=> (1R,6R)-6-Hydroxy-2-succinylcyclohexa-2,4-diene-1-carboxylate. Reaction R08166. No gene is listed for this step.
(4) (1R,6R)-6-Hydroxy-2-succinylcyclohexa-2,4-diene-1-carboxylate <=> 2-Succinylbenzoate. Reaction R04031. No gene is listed for this step.
(5) 2-Succinylbenzoate <=> 2-Succinylbenzoyl-CoA. ATP + 2-Succinylbenzoate + CoA <=> AMP + Diphosphate + 2-Succinylbenzoyl-CoA (R04030, EC 6.2.1.26). Catalysed by o-succinylbenzoate---CoA ligase: G9C01_01660.
(6) 2-Succinylbenzoyl-CoA <=> 1,4-Dihydroxy-2-naphthoyl-CoA. 2-Succinylbenzoyl-CoA <=> 1,4-Dihydroxy-2-naphthoyl-CoA + H2O (R07263, EC 4.1.3.36). Catalysed by naphthoate synthase: menB (G9C01_01640).
(7) 1,4-Dihydroxy-2-naphthoyl-CoA <=> 1,4-Dihydroxy-2-naphthoate. 1,4-Dihydroxy-2-naphthoyl-CoA + H2O <=> 1,4-Dihydroxy-2-naphthoate + CoA (R07262, EC 3.1.2.28). Catalysed by 1,4-dihydroxy-2-naphthoyl-CoA hydrolase: G9C01_01260.
(8) 1,4-Dihydroxy-2-naphthoate + all-trans-Polyprenyl diphosphate <=> Demethylmenaquinol. all-trans-Polyprenyl diphosphate + 1,4-Dihydroxy-2-naphthoate <=> Demethylmenaquinol + Diphosphate + CO2 (R10757, EC 2.5.1.74). Catalysed by 1,4-dihydroxy-2-naphthoate polyprenyltransferase: menA (G9C01_01645).
(9) Demethylmenaquinol <=> Menaquinol. Demethylmenaquinol + S-Adenosyl-L-methionine <=> Menaquinol + S-Adenosyl-L-homocysteine (R09736, EC 2.1.1.163). Catalysed by demethylmenaquinone methyltransferase / 2-methoxy-6-polyprenyl-1,4-benzoquinol methylase: ubiE (G9C01_00855).

## Shikimate pathway, phosphoenolpyruvate + erythrose-4P => chorismate (module M00022, partly present)
(1) Phosphoenolpyruvate + D-Erythrose 4-phosphate <=> 2-Dehydro-3-deoxy-D-arabino-heptonate 7-phosphate. Reaction R01826. No gene is listed for this step.
(2) 2-Dehydro-3-deoxy-D-arabino-heptonate 7-phosphate <=> 3-Dehydroquinate. 2-Dehydro-3-deoxy-D-arabino-heptonate 7-phosphate <=> 3-Dehydroquinate + Orthophosphate (R03083, EC 4.2.3.4). Catalysed by 3-dehydroquinate synthase: aroB (G9C01_02735).
(3) 3-Dehydroquinate <=> 3-Dehydroshikimate. 3-Dehydroquinate <=> 3-Dehydroshikimate + H2O (R03084, EC 4.2.1.10). Catalysed by 3-dehydroquinate dehydratase II: aroQ (G9C01_00720).
(4) 3-Dehydroshikimate <=> Shikimate. Reaction R02413. No gene is listed for this step.
(5) Shikimate <=> Shikimate 3-phosphate. ATP + Shikimate <=> ADP + Shikimate 3-phosphate (R02412, EC 2.7.1.71). Catalysed by shikimate kinase: G9C01_02420.
(6) Shikimate 3-phosphate <=> 5-O-(1-Carboxyvinyl)-3-phosphoshikimate. Phosphoenolpyruvate + Shikimate 3-phosphate <=> Orthophosphate + 5-O-(1-Carboxyvinyl)-3-phosphoshikimate (R03460, EC 2.5.1.19). Catalysed by 3-phosphoshikimate 1-carboxyvinyltransferase: G9C01_02295.
(7) 5-O-(1-Carboxyvinyl)-3-phosphoshikimate <=> Chorismate. 5-O-(1-Carboxyvinyl)-3-phosphoshikimate <=> Chorismate + Orthophosphate (R01714, EC 4.2.3.5). Catalysed by chorismate synthase: aroC (G9C01_01230).

## Glyoxylate cycle (module M00012, partly present)
(1) Acetyl-CoA + Oxaloacetate <=> Citrate. Citrate + CoA <=> Acetyl-CoA + H2O + Oxaloacetate (R00351, EC 2.3.3.1). Catalysed by citrate synthase: G9C01_02975.
(2) Citrate <=> cis-Aconitate. Citrate <=> cis-Aconitate + H2O (R01325, EC 4.2.1.3). Catalysed by aconitate hydratase A / 2-methylisocitrate dehydratase: G9C01_00400.
(3) cis-Aconitate <=> Isocitrate. Isocitrate <=> cis-Aconitate + H2O (R01900, EC 4.2.1.3). Catalysed by aconitate hydratase A / 2-methylisocitrate dehydratase: G9C01_00400.
(4) Isocitrate <=> Glyoxylate. Reaction R00479. No gene is listed for this step.
(5) Acetyl-CoA + Glyoxylate => (S)-Malate. Reaction R00472 or R00473 then R10612. No gene is listed for this step.
(6) (S)-Malate <=> Oxaloacetate. (S)-Malate + NAD+ <=> Oxaloacetate + NADH + H+ (R00342, EC 1.1.1.37). Catalysed by malate dehydrogenase: mdh (G9C01_00265).

## Phenylalanine biosynthesis, chorismate => phenylpyruvate => phenylalanine (module M00024, partly present)
(1) Chorismate <=> Prephenate (R01715, EC 5.4.99.5). Catalysed by chorismate mutase: G9C01_01990.
(2) Prephenate <=> Phenylpyruvate. Prephenate <=> Phenylpyruvate + H2O + CO2 (R01373, EC 4.2.1.51). Catalysed by prephenate dehydratase: G9C01_01975.
(3) Phenylpyruvate <=> L-Phenylalanine. L-Phenylalanine + 2-Oxoglutarate <=> Phenylpyruvate + L-Glutamate (R00694, EC 2.6.1.1, 2.6.1.9). Catalysed by aspartate aminotransferase: G9C01_02045; histidinol-phosphate aminotransferase: hisC.

## Ornithine-ammonia cycle (module M00978, partly present)
(1) Ammonia <=> L-Glutamine. Reaction R00253. No gene is listed for this step.
(2) L-Glutamine <=> Carbamoyl phosphate. 2 ATP + L-Glutamine + HCO3- + H2O <=> 2 ADP + Orthophosphate + L-Glutamate + Carbamoyl phosphate (R00575, EC 6.3.5.5). Catalysed by carbamoyl-phosphate synthase large subunit: carB (G9C01_01855); carbamoyl-phosphate synthase small subunit: carA (G9C01_01850).
(3) Carbamoyl phosphate <=> L-Citrulline. Reaction R01398. No gene is listed for this step.
(4) L-Citrulline <=> N-(L-Arginino)succinate. ATP + L-Citrulline + L-Aspartate <=> AMP + Diphosphate + N-(L-Arginino)succinate (R01954, EC 6.3.4.5). Catalysed by argininosuccinate synthase: G9C01_01835.
(5) N-(L-Arginino)succinate <=> L-Arginine. N-(L-Arginino)succinate <=> Fumarate + L-Arginine (R01086, EC 4.3.2.1). Catalysed by argininosuccinate lyase: argH (G9C01_02090).
(6) L-Arginine <=> CO2 + Ammonia. Reaction R13308. No gene is listed for this step.

## Further reactions
- Isopentenyl diphosphate <=> Dimethylallyl diphosphate (R01123, EC 5.3.3.2). Catalysed by isopentenyl-diphosphate Delta-isomerase: G9C01_01255.
- L-Glutamate <=> L-Glutamyl-tRNA(Glu). tRNA(Glu) + L-Glutamate + ATP <=> L-Glutamyl-tRNA(Glu) + Diphosphate + AMP (R05578, EC 6.1.1.17). Catalysed by glutamyl-tRNA synthetase: G9C01_01950.
- Hydroxymethylbilane <=> Uroporphyrinogen III. Hydroxymethylbilane <=> Uroporphyrinogen III + H2O (R03165, EC 4.2.1.75). Catalysed by uroporphyrinogen-III synthase: G9C01_01720.
- Glycine <=> Ammonia. Glycine + Tetrahydrofolate + NAD+ <=> 5,10-Methylenetetrahydrofolate + Ammonia + CO2 + NADH + H+ (R01221, EC 1.4.1.27). Catalysed by glycine cleavage system P protein (glycine dehydrogenase): gcvP (G9C01_00260); dihydrolipoyl dehydrogenase: lpdA (G9C01_01040), lpdA (G9C01_01375); glycine cleavage system T protein (aminomethyltransferase): gcvT (G9C01_01245); glycine cleavage system H protein: gcvH (G9C01_02355).
- 2,5-Diamino-6-(5-phospho-D-ribosylamino)pyrimidin-4(3H)-one <=> 5-Amino-6-(5'-phosphoribosylamino)uracil. 2,5-Diamino-6-(5-phospho-D-ribosylamino)pyrimidin-4(3H)-one + H2O <=> 5-Amino-6-(5'-phosphoribosylamino)uracil + Ammonia (R03459, EC 3.5.4.26). Catalysed by diaminohydroxyphosphoribosylaminopyrimidine deaminase / 5-amino-6-(5-phosphoribosylamino)uracil reductase: ribD (G9C01_01020).
- 5-Amino-6-(5'-phosphoribosylamino)uracil <=> 5-Amino-6-(5'-phospho-D-ribitylamino)uracil. 5-Amino-6-(5'-phospho-D-ribitylamino)uracil + NADP+ <=> 5-Amino-6-(5'-phosphoribosylamino)uracil + NADPH + H+ (R03458, EC 1.1.1.193). Catalysed by diaminohydroxyphosphoribosylaminopyrimidine deaminase / 5-amino-6-(5-phosphoribosylamino)uracil reductase: ribD.
- D-Ribulose 5-phosphate <=> L-3,4-Dihydroxybutan-2-one 4-phosphate. D-Ribulose 5-phosphate <=> L-3,4-Dihydroxybutan-2-one 4-phosphate + Formate (R07281, EC 4.1.99.12). Catalysed by 3,4-dihydroxy 2-butanone 4-phosphate synthase: ribB (G9C01_01885).
- 5-Amino-6-(1-D-ribitylamino)uracil + L-3,4-Dihydroxybutan-2-one 4-phosphate <=> 6,7-Dimethyl-8-(D-ribityl)lumazine. 5-Amino-6-(1-D-ribitylamino)uracil + L-3,4-Dihydroxybutan-2-one 4-phosphate <=> 6,7-Dimethyl-8-(D-ribityl)lumazine + 2 H2O + Orthophosphate (R04457, EC 2.5.1.78). Catalysed by 6,7-dimethyl-8-ribityllumazine synthase: G9C01_03010.
- 6,7-Dimethyl-8-(D-ribityl)lumazine <=> Riboflavin. 2 6,7-Dimethyl-8-(D-ribityl)lumazine <=> Riboflavin + 5-Amino-6-(1-D-ribitylamino)uracil (R00066, EC 2.5.1.9). Catalysed by riboflavin synthase: G9C01_00685.
- Riboflavin <=> FMN. ATP + Riboflavin <=> ADP + FMN (R00549, EC 2.7.1.26). Catalysed by riboflavin kinase / FMN adenylyltransferase: G9C01_00665.
- FMN <=> FAD. ATP + FMN <=> Diphosphate + FAD (R00161, EC 2.7.7.2). Catalysed by riboflavin kinase / FMN adenylyltransferase: G9C01_00665.
